Aminosugar metabolism in Klebsiella pneumoniae subsp pneumoniae KPNIH19
Subsystem of AGORA2 Klebsiella pneumoniae subsp pneumoniae KPNIH19, a genome-scale metabolic model of Klebsiella pneumoniae subsp pneumoniae KPNIH19, version 2.01. It holds 16 reactions and 25 genes.
Reactions are grouped by the subsystem they have in other AGORA2 strains.

1. CDPglucose 4,6-hydro-lyase (CDPGHL), EC 4.2.1.45
   CDPglucose → CDP-4-dehydro-6-deoxy-D-glucose + Water  (cytoplasm)
   Genes: KPNIH19_RS23125 or WP_004151699.1
   MetaNetX MNXR15051

2. UDPglucosamine 4-epimerase (G4E)
   UDP-glucosamine ⇌ UDP-galactosamine  (cytoplasm)
   Genes: WP_002895150.1 or KPNIH19_RS23030

3. Phosphoacetylglucosamine Mutase (ACGAMPM), EC 5.4.2.3
   N-acetyl-D-glucosamine 6-phosphate(2-) ⇌ N-Acetyl-D-glucosamine 1-phosphate  (cytoplasm)
   Genes: WP_004151380.1 or KPNIH19_RS19625
   MetaNetX MNXR95250

4. UDP-N-Acetylglucosamine Diphosphorylase (UAGDP), EC 2.7.7.23
   N-Acetyl-D-glucosamine 1-phosphate + proton + UTP → Diphosphate + UDP-N-acetyl-alpha-D-glucosamine(2-)  (cytoplasm)
   Genes: 1128953.3.4149_5_4.peg
   MetaNetX MNXR105033

5. UDP-N-acetylglucosamine 2-epimerase (UAG2E), EC 5.1.3.14
   UDP-N-acetyl-alpha-D-glucosamine(2-) ⇌ UDP-N-acetyl-D-mannosamine  (cytoplasm)
   Genes: KPNIH19_RS08715
   MetaNetX MNXR55976

6. UDP-N-acetyl-D-mannosamine oxidoreductase (UACMAMO), EC 1.1.1.336
   Water + 2 Nicotinamide adenine dinucleotide + UDP-N-acetyl-D-mannosamine → 3 proton + 2 Nicotinamide adenine dinucleotide - reduced + UDP-N-acetyl-D-mannosaminouronate  (cytoplasm)
   Genes: WP_002883302.1 or KPNIH19_RS08710
   MetaNetX MNXR55975

7. UDP-N-acetyl-D-glucosamine 2-epimerase (Hydrolysis) (UAG2EMA), EC 3.2.1.183, 5.1.3.14, 5.1.3.7
   Water + UDP-N-acetyl-alpha-D-glucosamine(2-) ⇌ N-acetyl-D-mannosamine + proton + UDP  (cytoplasm)
   Genes: KPNIH19_RS08715
   KEGG R00414; MetaNetX MNXR105025

8. N-Acetyl-D-Mannosamine Kinase (AMANK), EC 2.7.1.60
   N-acetyl-D-mannosamine + ATP → N-acetyl-D-mannosamine 6-phosphate(2-) + ADP + proton  (cytoplasm)
   Genes: KPNIH19_RS14325
   Rhea 25256; KEGG R02705; MetaNetX MNXR95805

9. N-acetylmannosamine 6-phosphate epimerase (AMANAPEr), EC 5.1.3.9
   N-acetyl-D-mannosamine 6-phosphate(2-) ⇌ N-acetyl-D-glucosamine 6-phosphate(2-)  (cytoplasm)
   Genes: KPNIH19_RS16180 or WP_002918463.1
   MetaNetX MNXR81674

10. N-Acetylglucosamine-6-Phosphate Deacetylase (AGDC), EC 3.5.1.25
   N-acetyl-D-glucosamine 6-phosphate(2-) + Water → Acetate + D-Glucosamine 6-phosphate  (cytoplasm)
   Genes: WP_002894747.1 or KPNIH19_RS22710
   Rhea 22939; KEGG R02059; MetaNetX MNXR95528

11. Glucosamine-6-Phosphate Deaminase (G6PDA), EC 3.5.99.6
   D-Glucosamine 6-phosphate + Water → D-Fructose 6-phosphate + Ammonium  (cytoplasm)
   Genes: WP_002894749.1 or KPNIH19_RS22715 or WP_004151545.1
   Rhea 12175; KEGG R00765; MetaNetX MNXR99905

12. Glutamine-Fructose-6-Phosphate Transaminase (GF6PTA), EC 2.6.1.16
   D-Fructose 6-phosphate + L-glutamine → D-Glucosamine 6-phosphate + L-glutamate  (cytoplasm)
   Genes: 1128953.3.4150.peg or 1128953.3.5193.peg
   MetaNetX MNXR100107

13. N-Acetyl-D-mannosamine 6-phosphate hydrolase (AMAPH)
   N-acetyl-D-mannosamine + hydrogenphosphate ⇌ N-acetyl-D-mannosamine 6-phosphate(2-) + Water  (cytoplasm)
   Genes: WP_002911505.1

14. UDP-N-Acetylglucosamine 4-Epimerase (UAG4E), EC 5.1.3.7
   UDP-N-acetyl-alpha-D-glucosamine(2-) ⇌ UDP-N-acetyl-D-galactosamine(2-)  (cytoplasm)
   Genes: KPNIH19_RS23030 or WP_002895150.1 or KPNIH19_RS23030
   MetaNetX MNXR55978

15. UDP-N-acetylglucosamine acyltransferase (UAGAAT), EC 2.3.1.129
   (R)-3-Hydroxytetradecanoyl-[acyl-carrier protein] + UDP-N-acetyl-alpha-D-glucosamine(2-) ⇌ acyl carrier protein + UDP-3-O-(3-hydroxytetradecanoyl)-N-acetylglucosamine  (cytoplasm)
   Genes: KPNIH19_RS12535 or WP_002889371.1
   MetaNetX MNXR38095

16. UDP-N-acetylglucosamine 1-carboxyvinyltransferase (EC 2.5.1.7) (UAGCVT_r)
   Phosphoenolpyruvate + UDP-N-acetyl-alpha-D-glucosamine(2-) ⇌ hydrogenphosphate + UDP-N-acetyl-3-O-(1-carboxyvinyl)-D-glucosamine  (cytoplasm)
   Genes: WP_002918382.1 or KPNIH19_RS16045
   MetaNetX MNXR55980

Genes: WP_004151380.1, KPNIH19_RS19625, WP_002894747.1, KPNIH19_RS22710, KPNIH19_RS16180, WP_002918463.1, KPNIH19_RS14325, WP_002911505.1, KPNIH19_RS23125, WP_004151699.1, WP_002895150.1, KPNIH19_RS23030, WP_002894749.1, KPNIH19_RS22715, WP_004151545.1, 1128953.3.4150.peg, 1128953.3.5193.peg, WP_002883302.1, KPNIH19_RS08710, KPNIH19_RS08715, KPNIH19_RS12535, WP_002889371.1, WP_002918382.1, KPNIH19_RS16045, 1128953.3.4149_5_4.peg